Fatty acid activation in an organism or community that the file does not name
Subsystem of SRR9206332.asm1 (Gibbons-Lab/2021_microbiome_course_data), a genome-scale metabolic model of an organism or community that the file does not name. It holds 5 reactions and 5 genes.
The model file names no subsystems; reactions are grouped by the subsystem or pathway that their identifiers have in BiGG, VMH, KEGG or MetaCyc, so a group may be only a fragment of its pathway.

1. Fatty acid  CoA ligase  hexadecanoate (FACOAL160), EC 6.2.1.3
   ATP + Coenzyme A + Hexadecanoate (n-C16:0) -> AMP + Palmitoyl-CoA (n-C16:0CoA) + Diphosphate  (cytosol)
   Genes: k141_36_33 or k141_3_173 or k141_42_121 or k141_55_32 or k141_61_180

2. Fatty acid  CoA ligase  hexadecenoate (FACOAL161)
   ATP + Coenzyme A + Hexadecenoate (n-C16:1) -> AMP + Hexadecenoyl-CoA (n-C16:1CoA) + Diphosphate  (cytosol)
   Genes: k141_36_33 or k141_3_173 or k141_42_121 or k141_55_32 or k141_61_180

3. Fatty acid  CoA ligase  octadecanoate (FACOAL180), EC 6.2.1.3
   ATP + Coenzyme A + Octadecanoate (n-C18:0) -> AMP + Diphosphate + Stearoyl-CoA (n-C18:0CoA)  (cytosol)
   Genes: k141_36_33 or k141_42_121 or k141_55_32 or k141_61_180

4. Fatty acid  CoA ligase  octadecenoate (FACOAL181)
   ATP + Coenzyme A + Octadecenoate (n-C18:1) -> AMP + Octadecenoyl-CoA (n-C18:1CoA) + Diphosphate  (cytosol)
   Genes: k141_36_33 or k141_3_173 or k141_42_121 or k141_55_32 or k141_61_180

5. Fatty-acid--CoA ligase (octanoate) (FACOAL80), EC 6.2.1.3
   ATP + Coenzyme A + Octanoate (n-C8:0) -> AMP + Octanoyl-CoA (n-C8:0CoA) + Diphosphate  (cytosol)
   Genes: k141_36_33 or k141_42_121 or k141_61_180